Phenylalanine metabolism in Pedobacter heparinus DSM 2366
Subsystem of KBase model GCF_000023825.1, a genome-scale metabolic model of Pedobacter heparinus DSM 2366. It holds 4 reactions and 6 genes.
The model file names no subsystems; reactions are grouped by the subsystem or pathway that their identifiers have in BiGG, VMH, KEGG or MetaCyc, so a group may be only a fragment of its pathway.

reaction | equation | compartment | EC | gene rule | PMID
2-phenylacetamide amidohydrolase | H2O + H+ + 2-Phenylacetamide <=> NH3 + PACT | cytosol | 3.5.1.4 | PHEP_RS03465 and PHEP_RS10270 | -
(S)-3-hydroxyacyl-CoA:NAD+ oxidoreductase | NAD + 4 H+ + (3S)-3-Hydroxyadipyl-CoA <=> NADH + 3-Oxoadipyl-CoA | cytosol | 1.1.1.157, 1.1.1.35 | PHEP_RS18580 | -
L-Phenylalanine:2-oxoglutarate aminotransferase | 2-Oxoglutarate + L-Phenylalanine <=> L-Glutamate + Phenylpyruvate | cytosol | 2.6.1.1, 2.6.1.5, 2.6.1.57 | PHEP_RS18925 or PHEP_RS15885 | -
Phenylpyruvate:oxygen oxidoreductase (hydroxylating,decarboxylating) | O2 + Phenylpyruvate => CO2 + 2-Hydroxyphenylacetate | cytosol | 1.13.11.27 | PHEP_RS16320 | -

Genes: PHEP_RS03465, PHEP_RS10270, PHEP_RS16320, PHEP_RS18580, PHEP_RS18925, PHEP_RS15885